Path2Models BMID000000142181: Pyruvate metabolism
Organism: Ilumatobacter coccineum YM16-304
31 reactions and 50 genes.
The model assigns no subsystems; reactions are grouped by the KEGG pathway of their KEGG reaction, so a group may be only a fragment of its pathway. Arrows are two-way because the pipeline did not curate directions.

1. Acetyl-CoA:acetyl-CoA C-acetyltransferase (MNXR341_i), EC 2.3.1.16, 2.3.1.9
   CoA + acetoacetyl-CoA(4-) <-> 2 acetyl-CoA(4-)  (intracellular)
   Genes: YM304_01800 or YM304_10530 or YM304_12210 or YM304_13480 or YM304_15410 or YM304_32270 or YM304_37130
   KEGG R00238

2. acetyl-CoA:enzyme N6-(dihydrolipoyl)lysine S-acetyltransferase (MNXR15075_i), EC 2.3.1.12
   dihydrolipoylprotein + acetyl-CoA(4-) <-> CoA + [Dihydrolipoyllysine-residue acetyltransferase] S-acetyldihydrolipoyllysine  (intracellular)
   Genes: YM304_08490 or YM304_02850 or YM304_08510 or YM304_08520 or YM304_28810 or YM304_29660 or YM304_29840
   KEGG R02569

3. R03270 (MNXR59470_i), EC 1.2.4.1
   H(+) + [Dihydrolipoyllysine-residue acetyltransferase] S-acetyldihydrolipoyllysine + Thiamine diphosphate <-> 2-Hydroxyethyl-ThPP + Enzyme N6-(lipoyl)lysine  (intracellular)
   Genes: YM304_02850 or YM304_08510 or YM304_08520 or YM304_29840 or YM304_08490 or YM304_28810 or YM304_29660
   KEGG R03270

4. pyruvate:thiamin diphosphate acetaldehydetransferase (decarboxylating) (MNXR59103_i), EC 1.2.4.1, 2.2.1.6, 4.1.1.1
   H(+) + H(+) + pyruvate + Thiamine diphosphate <-> CO(2) + 2-Hydroxyethyl-ThPP  (intracellular)
   Genes: YM304_02850 or YM304_08510 or YM304_08520 or YM304_29840 or YM304_11430 or YM304_11440 or YM304_08490 or YM304_28810 or YM304_29660
   KEGG R00014

5. GTP:oxaloacetate carboxy-lyase (adding GTP;phosphoenolpyruvate-forming) (MNXR55831_i), EC 4.1.1.32
   H(+) + oxaloacetate + GTP <-> CO(2) + GDP(2-) + phosphoenolpyruvate  (intracellular)
   Genes: YM304_18480 or YM304_18890
   KEGG R00431

6. ITP:oxaloacetate carboxy-lyase (adding ITP; phosphoenolpyruvate-forming) (MNXR57656_i), EC 4.1.1.32, 4.1.1.49
   H(+) + CO(2) + phosphoenolpyruvate + IDP <-> ITP(3-) + oxaloacetate  (intracellular)
   Genes: YM304_18480 or YM304_18890
   KEGG R00726

7. (S)-malate:NAD+ oxidoreductase (MNXR3464_i), EC 1.1.1.299, 1.1.1.37, 1.1.1.38
   H(+) + NADH(2-) + oxaloacetate <-> NAD(+) + (S)-malate  (intracellular)
   Genes: YM304_07280
   KEGG R00342

8. (S)-malate hydro-lyase (fumarate-forming) (MNXR2338_i), EC 4.2.1.2
   H2O + fumarate(2-) <-> (S)-malate  (intracellular)
   Genes: YM304_06050 or YM304_13930
   KEGG R01082

9. (S)-malate:NAD+ oxidoreductase (decarboxylating) (MNXR3470_i), EC 1.1.1.38, 1.1.1.39, 1.1.1.40, 4.1.1.3
   NAD(+) + (S)-malate <-> NADH(2-) + CO(2) + pyruvate  (intracellular)
   Genes: YM304_16360
   KEGG R00214

10. phosphate:oxaloacetate carboxy-lyase (adding phosphate;phosphoenolpyruvate-forming) (MNXR4381_i), EC 4.1.1.31
   H(+) + oxaloacetate + phosphate <-> CO(2) + H2O + phosphoenolpyruvate  (intracellular)
   Genes: YM304_18890 or YM304_18480
   KEGG R00345

11. pyruvate:ferredoxin 2-oxidoreductase (CoA-acetylating) (MNXR56605_i), EC 1.2.7.-, 1.2.7.1
   H(+) + CO(2) + reduced ferredoxin + acetyl-CoA(4-) <-> CoA + oxidized ferredoxin + pyruvate  (intracellular)
   Genes: YM304_02850 or YM304_08490 or YM304_08510 or YM304_08520 or YM304_28810 or YM304_29660 or YM304_29840
   KEGG R01196

12. ATP:pyruvate 2-O-phosphotransferase (MNXR4545_i), EC 2.7.1.40
   pyruvate + ATP <-> H(+) + ADP + phosphoenolpyruvate  (intracellular)
   Genes: YM304_20190 or YM304_18350 or YM304_06770 or YM304_17140 or YM304_23490 or YM304_28690
   KEGG R00200

13. ATP:pyruvate,phosphate phosphotransferase (MNXR4389_i), EC 2.7.9.1
   pyruvate + ATP + phosphate <-> H(+) + diphosphate(3-) + AMP + phosphoenolpyruvate  (intracellular)
   Genes: YM304_22750
   KEGG R00206

14. ATP:pyruvate,water phosphotransferase (MNXR4414_i), EC 2.7.9.2
   H2O + pyruvate + ATP <-> 2 H(+) + AMP + phosphoenolpyruvate + phosphate  (intracellular)
   Genes: YM304_06770 or YM304_17140 or YM304_23490 or YM304_28690 or YM304_20190
   KEGG R00199

15. NTP:pyruvate O2-phosphotransferase (MNXR15015_i), EC 2.7.1.40
   pyruvate + ribonucleoside triphosphate <-> ribonucleoside diphosphate + phosphoenolpyruvate  (intracellular)
   Genes: YM304_20190 or YM304_06770 or YM304_17140 or YM304_23490 or YM304_28690
   KEGG R02320

16. ATP:oxaloacetate carboxy-lyase (transphosphorylating;phosphoenolpyruvate-forming) (MNXR4383_i), EC 4.1.1.49
   CO(2) + ADP + phosphoenolpyruvate <-> ATP + oxaloacetate  (intracellular)
   Genes: YM304_18480 or YM304_18890
   KEGG R00341

17. (S)-Lactate:oxaloacetate oxidoreductase (MNXR6946_i), EC 1.1.99.7
   pyruvate + (S)-malate <-> (S)-lactate + oxaloacetate  (intracellular)
   Genes: YM304_24410 or YM304_36360
   KEGG R01447

18. (S)-Lactate:ferricytochrome-c 2-oxidoreductase (MNXR3190_i), EC 1.1.2.3
   2 H(+) + pyruvate + 2 ferrocytochrome c <-> (S)-lactate + 2 ferricytochrome c  (intracellular)
   Genes: YM304_24410 or YM304_36360
   KEGG R00196

19. (S)-Lactate:NAD+ oxidoreductase (MNXR3215_i), EC 1.1.1.27
   H(+) + NADH(2-) + pyruvate <-> (S)-lactate + NAD(+)  (intracellular)
   Genes: YM304_24410 or YM304_36360
   KEGG R00703

20. enzyme N6-(dihydrolipoyl)lysine:NAD+ oxidoreductase (MNXR60456_i), EC 1.8.1.4
   H(+) + NADH(2-) + Enzyme N6-(lipoyl)lysine <-> dihydrolipoylprotein + NAD(+)  (intracellular)
   Genes: YM304_28810 or YM304_29660 or YM304_23290 or YM304_26890 or YM304_26900 or YM304_29650 or YM304_17900 or YM304_17910 or YM304_17920 or YM304_38990 or YM304_02850 or YM304_08490 or YM304_08510 or YM304_08520 or YM304_29840
   KEGG R07618

21. (R)-Lactate:NAD+ oxidoreductase (MNXR3212_i), EC 1.1.1.28
   H(+) + NADH(2-) + pyruvate <-> (R)-lactate + NAD(+)  (intracellular)
   Genes: YM304_32000
   KEGG R00704

22. (R)-Lactaldehyde:NAD+ oxidoreductase (MNXR646_i), EC 1.1.1.21, 1.1.1.78, 1.1.1.79
   H(+) + NADH(2-) + methylglyoxal <-> NAD(+) + (R)-lactaldehyde  (intracellular)
   Genes: YM304_41930
   KEGG R02527

23. (S)-malate:NADP+ oxidoreductase (MNXR3468_i), EC 1.1.1.299, 1.1.1.82
   H(+) + oxaloacetate + NADPH <-> NADP(+) + (S)-malate  (intracellular)
   Genes: YM304_07280
   KEGG R00343

24. ATP:acetate adenylyltransferase (MNXR56306_i), EC 6.2.1.1
   H(+) + acetate + ATP <-> diphosphate(3-) + acetyl AMP  (intracellular)
   Genes: YM304_17010 or YM304_35460
   KEGG R00316

25. acetyl adenylate:CoA acetyltransferase (MNXR56276_i), EC 6.2.1.1
   H(+) + AMP + acetyl-CoA(4-) <-> CoA + acetyl AMP  (intracellular)
   Genes: YM304_17010 or YM304_35460
   KEGG R00236

26. Acetyl-CoA:formate C-acetyltransferase (MNXR4175_i), EC 1.97.1.4, 2.3.1.54
   CoA + pyruvate <-> acetyl-CoA(4-) + formate  (intracellular)
   Genes: YM304_02850 or YM304_08490 or YM304_08510 or YM304_08520 or YM304_28810 or YM304_29660 or YM304_29840
   KEGG R00212

27. acetyl-CoA:3-methyl-2-oxobutanoate C-acetyltransferase (thioester-hydrolysing, carboxymethyl-forming) (MNXR3135_i), EC 2.3.3.13, 4.1.3.12
   H2O + acetyl-CoA(4-) + 3-methyl-2-oxobutanoate <-> H(+) + CoA + (2S)-2-isopropylmalate(2-)  (intracellular)
   Genes: YM304_12750 or YM304_13020
   KEGG R01213

28. Acetyl-CoA:carbon-dioxide ligase (ADP-forming) (MNXR358_i), EC 6.4.1.2
   H(+) + malonyl-CoA(5-) + ADP + phosphate <-> acetyl-CoA(4-) + ATP + bicarbonate  (intracellular)
   Genes: YM304_28760
   KEGG R00742

29. Acetate:CoA ligase (ADP-forming) (MNXR9724_i), EC 6.2.1.13
   CoA + acetate + ATP <-> acetyl-CoA(4-) + ADP + phosphate  (intracellular)
   Genes: YM304_17010 or YM304_35460
   KEGG R00229

30. (R)-S-Lactoylglutathione methylglyoxal-lyase (isomerizing) (MNXR3231_i), EC 4.4.1.5
   methylglyoxal + glutathione <-> (R)-S-lactoylglutathionate(1-)  (intracellular)
   Genes: YM304_27350
   KEGG R02530

31. Succinate:ubiquinone oxidoreductase (MNXR35686_i), EC 1.3.5.1
   succinate(2-) + Ubiquinone <-> Ubiquinol + fumarate(2-)  (intracellular)
   Genes: YM304_07470 or YM304_07480 or YM304_07490
   KEGG R02164